lysine synthesis in Arabidopsis thaliana
Subsystem of PlantCellRBA_with_BIGGid (RBAgroup/RBA-models), a genome-scale metabolic model of Arabidopsis thaliana. It holds 7 reactions and 11 genes.

- H+, proton + NADPH + Aspartyl-4-phosphate → NADP+ + Orthophosphate + Aspartate 4-semialdehyde in the chloroplast. Asp-SeA dehydrogenase (EC 1.2.1.11), encoded by AT1G14810.
- Pyruvate + Aspartate 4-semialdehyde → 2 H2O, water + H+, proton + 2,3-Dihydrodipicolinate in the chloroplast. DHD synthase (EC 4.3.3.7), encoded by (DHDPS2 [AT2G45440]) or (DHDPS1 [AT3G60880]).
- H+, proton + NADH + 2,3-Dihydrodipicolinate → NAD+ + 2,3,4,5-Tetrahydrodipicolinate in the chloroplast. DHD reductase (EC 1.17.1.8, 1.17.1.8), encoded by (CRR1 [AT5G52100]) or (AT3G59890) or (AT2G44040).
- H2O, water + H+, proton + Glutamate + 2,3,4,5-Tetrahydrodipicolinate → alpha-Ketoglutarate, 2-Oxoglutarate + Diaminopimelate in the chloroplast. DAP aminotransferase (EC 2.6.1.83), encoded by (AGD2 [AT4G33680]) or (ALD1 [AT2G13810]).
- Diaminopimelate → meso-Diaminopimelate in the chloroplast. DAP epimerase (EC 5.1.1.7), encoded by AT3G53580.
- H+, proton + meso-Diaminopimelate → CO2, carbon dioxide + Lysine in the chloroplast. DAP decarboxylase (EC 4.1.1.20), encoded by (AT3G14390) or (AT5G11880).
- H+, proton + NADPH + 2,3-Dihydrodipicolinate → NADP+ + 2,3,4,5-Tetrahydrodipicolinate in the chloroplast. DHD reductase (EC 1.17.1.8, 1.17.1.8), encoded by (CRR1 [AT5G52100]) or (AT3G59890) or (AT2G44040).